Degradation of aromatic compounds - Gluconobacter oxydans 621H
KEGG pathway gox01220
Organism: Gluconobacter oxydans 621H (Prokaryotes > Bacteria > Alphaproteobacteria > Gluconobacter)
Genes are placed on KEGG's reference pathway by orthology. The organism may not use every step.
Class: Pathway map

Reactions
* 2-Hydroxycyclohexane-1-carbonyl-CoA => 2-Oxocyclohexane-1-carbonyl-CoA. 2-Hydroxycyclohexane-1-carbonyl-CoA + NAD+ <=> 2-Oxocyclohexane-1-carbonyl-CoA + NADH + H+ (R05582, EC 1.1.1.-). Catalysed by 2-hydroxycyclohexanecarboxyl-CoA dehydrogenase: GOX0865.
* epsilon-Caprolactone => 6-Hydroxyhexanoic acid. epsilon-Caprolactone + H2O <=> 6-Hydroxyhexanoic acid (R03751, EC 3.1.1.17). Catalysed by gluconolactonase: GOX1375, GOX1381.
* 1-Hydroxymethylnaphthalene => 1-Naphthaldehyde. 1-Hydroxymethylnaphthalene + NAD+ <=> 1-Naphthaldehyde + NADH + H+ (R06917, EC 1.1.1.1). Catalysed by S-(hydroxymethyl)glutathione dehydrogenase / alcohol dehydrogenase: GOX2018; alcohol dehydrogenase, propanol-preferring: GOX0313, GOX0314.
* (2-Naphthyl)methanol => 2-Naphthaldehyde. (2-Naphthyl)methanol + NAD+ <=> 2-Naphthaldehyde + NADH + H+ (R06927, EC 1.1.1.1). Catalysed by S-(hydroxymethyl)glutathione dehydrogenase / alcohol dehydrogenase: GOX2018; alcohol dehydrogenase, propanol-preferring: GOX0313, GOX0314.
